Synthesis and degradation of ketone bodies in Sinorhizobium meliloti GR4
Subsystem of Path2Models BMID000000142118, a genome-scale metabolic model of Sinorhizobium meliloti GR4. It holds 3 reactions and 8 genes.
The model assigns no subsystems; reactions are grouped by the KEGG pathway of their KEGG reaction, so a group may be only a fragment of its pathway. Arrows are two-way because the pipeline did not curate directions.

1. Acetyl-CoA:acetyl-CoA C-acetyltransferase (MNXR341_i), EC 2.3.1.16, 2.3.1.9
   CoA + acetoacetyl-CoA(4-) ⇌ 2 acetyl-CoA(4-)  (intracellular)
   Genes: C770_GR4Chr0530 or C770_GR4Chr0885 or C770_GR4Chr1732 or C770_GR4Chr3357 or C770_RS21795

2. (S)-3-hydroxy-3-methylglutaryl-CoA acetoacetate-lyase (acetyl-CoA-forming) (MNXR2984_i), EC 4.1.3.4
   acetoacetate + acetyl-CoA(4-) ⇌ (3S)-3-hydroxy-3-methylglutaryl-CoA(5-)  (intracellular)
   Genes: C770_RS30065

3. (R)-3-Hydroxybutanoate:NAD+ oxidoreductase (MNXR943_i), EC 1.1.1.30
   (R)-3-hydroxybutanoate + NAD(+) ⇌ H(+) + NADH(2-) + acetoacetate  (intracellular)
   Genes: C770_RS19670 or C770_RS27965

Genes: C770_GR4Chr0530, C770_GR4Chr0885, C770_GR4Chr1732, C770_GR4Chr3357, C770_RS21795, C770_RS30065, C770_RS19670, C770_RS27965